One subsystem of 1236518.6 (emmamglass/ProbioticsAndWomensHealth), a genome-scale metabolic model of Prevotella scopos JCM 17725: 3 reactions and 2 genes.
The model file names no subsystems; reactions are grouped by the subsystem or pathway that their identifiers have in BiGG, VMH, KEGG or MetaCyc, so a group may be only a fragment of its pathway.
The model names genes by KEGG entries, such as ctc:CTC_01387. These are probably homologs, not this organism's own genes.

- Hexanoyl-CoA + O2 -> (2E)-Hexenoyl-CoA + H2O2 in the cytosol. Acyl-Coa Oxidase (EC 1.3.3.6), encoded by ctc:CTC_01387 or lkm:EFP84_03675.
- Myristoyl-CoA + O2 -> (2E)-Tetradecenoyl-CoA + H2O2 in the cytosol. Acyl-Coa Oxidase (EC 1.3.3.6), encoded by lkm:EFP84_03675.
- O2 + Palmitoyl-CoA -> (2E)-Hexadecenoyl-CoA + H2O2 in the cytosol. Acyl-Coa Oxidase (EC 1.3.3.6), encoded by lkm:EFP84_03675.

Genes: ctc:CTC_01387, lkm:EFP84_03675

Subsystem: fatty acid beta-oxidation II (peroxisome)